Naphthalene degradation - Aggregatibacter actinomycetemcomitans D7S-1
KEGG pathway aan00626
Organism: Aggregatibacter actinomycetemcomitans D7S-1 (Prokaryotes > Bacteria > other Gammaproteobacteria > Aggregatibacter)
Genes are placed on KEGG's reference pathway by orthology. The organism may not use every step.
Class: Metabolism > Xenobiotics biodegradation and metabolism

Reactions:
1-Hydroxymethylnaphthalene => 1-Naphthaldehyde. 1-Hydroxymethylnaphthalene + NAD+ <=> 1-Naphthaldehyde + NADH + H+ (R06917, EC 1.1.1.1). Catalysed by alcohol dehydrogenase: D7S_01499; S-(hydroxymethyl)glutathione dehydrogenase / alcohol dehydrogenase: D7S_01140; acetaldehyde dehydrogenase / alcohol dehydrogenase: D7S_00535.
(2-Naphthyl)methanol => 2-Naphthaldehyde. (2-Naphthyl)methanol + NAD+ <=> 2-Naphthaldehyde + NADH + H+ (R06927, EC 1.1.1.1). Catalysed by alcohol dehydrogenase: D7S_01499; S-(hydroxymethyl)glutathione dehydrogenase / alcohol dehydrogenase: D7S_01140; acetaldehyde dehydrogenase / alcohol dehydrogenase: D7S_00535.
